Path2Models BMID000000141791: Butirosin and neomycin biosynthesis
Organism: Burkholderia ambifaria (strain ATCC BAA-244 / AMMD)
3 reactions and 22 genes.
The model assigns no subsystems; reactions are grouped by the KEGG pathway of their KEGG reaction, so a group may be only a fragment of its pathway. Arrows are two-way because the pipeline did not curate directions.

reaction | equation | compartment | EC | gene rule | PMID
MNXR2720_i: ATP:D-glucose 6-phosphotransferase | H(+) + beta-D-glucose 6-phosphate(2-) + ADP <=> ATP + D-glucopyranose | intracellular | 2.7.1.1, 2.7.1.2 | Bamb_0825 | -
MNXR55424_i: FMNH2:NADP+ oxidoreductase | 2 H(+) + flavin mononucleotide + NADPH <=> FMNH2 + NADP(+) | intracellular | 1.5.1.-, 1.5.1.29, 1.5.1.38, 1.5.1.39 | Bamb_4572 or Bamb_6034 or MetaCyc_GH48_5676_MONOMER or MetaCyc_GH48_6117_MONOMER or MetaCyc_GH48_4644_MONOMER or MetaCyc_GH48_5037_MONOMER or MetaCyc_GH48_5480_MONOMER | -
MNXR55427_i: FMNH2:NAD+ oxidoreductase | 2 H(+) + NADH(2-) + flavin mononucleotide <=> FMNH2 + NAD(+) | intracellular | 1.5.1.-, 1.5.1.29, 1.5.1.39, 1.5.1.41, 1.5.1.42 | Bamb_4572 or Bamb_6034 or MetaCyc_GH48_5901_MONOMER or MetaCyc_GH48_5996_MONOMER or MetaCyc_GH48_3772_MONOMER or MetaCyc_GH48_3911_MONOMER or MetaCyc_GH48_4221_MONOMER or MetaCyc_GH48_4566_MONOMER or MetaCyc_GH48_4799_MONOMER or MetaCyc_GH48_4809_MONOMER or MetaCyc_GH48_4813_MONOMER or MetaCyc_GH48_4817_MONOMER or MetaCyc_GH48_4831_MONOMER or MetaCyc_GH48_5571_MONOMER or MetaCyc_GH48_65_MONOMER or MetaCyc_GH48_2025_MONOMER | -